incomplete reductive TCA cycle in an organism or community that the file does not name
Subsystem of CFT073 (PaulineGHG/aucomana), a genome-scale metabolic model of an organism or community that the file does not name. It holds 5 reactions and 17 genes.

- (S)-malate ⇌ H2O + fumarate in the cytosol. Fumarate hydratase class II, encoded by (c2003) or (c2004) or (c5127).
- a menaquinol + fumarate ⇌ a menaquinone + succinate in the cytosol. Fumarate reductase 13 kDa hydrophobic protein, encoded by (c5241) or (c5239) or (c5240) or (c5242).
- succinate + CoA + ATP ⇌ succinyl-CoA + ADP + phosphate in the cytosol. Succinyl-CoA synthetase, encoded by (c0805) or (c0806) or (c5036) or (c5037) or (c5037 and c0806).
- (S)-malate + NAD+ ⇌ oxaloacetate + NADH + H+ in the cytosol. NAD-dependent malic enzyme, encoded by (c2751) or (c0885) or (c4396) or (c1912) or (c3991).
- 2 an oxidized ferredoxin [iron-sulfur] cluster + pyruvate + CoA ⇌ acetyl-CoA + CO2 + 2 a reduced ferredoxin [iron-sulfur] cluster + H+ in the cytosol. pyruvate oxidoreductase, encoded by c1127.

Genes: c2003, c2004, c5127, c2751, c0885, c4396, c1912, c3991, c1127, c5241, c5239, c5240, c5242, c0805, c0806, c5036, c5037